A KEGG organism pathway
Organism: Borreliella garinii BgVir (Prokaryotes > Bacteria > Spirochaetota > Borreliella)
Projected from a reference pathway through KEGG orthologs, so not all of it need apply to this organism.

Reactions
  Links Hydrogen sulfide and Sulfur. Hydrogen sulfide + NAD+ <=> Sulfur + NADH + H+ (R10419, EC 1.8.1.18). Catalysed by CoA-dependent NAD(P)H sulfur oxidoreductase: nox (KK9_0762).
  Links Hydrogen sulfide and Sulfur. Hydrogen sulfide + NADP+ <=> Sulfur + NADPH + H+ (R10438, EC 1.8.1.18). Catalysed by CoA-dependent NAD(P)H sulfur oxidoreductase: nox.

This pathway is Sulfur cycle - Borreliella garinii BgVir.
KEGG pathway bgb01320
Class: Pathway map

Modules complete in this genome
  Sulfur reduction, sulfur => sulfide (M00986)
